AGORA2 Enterococcus faecalis 7430275 3: Fatty acid oxidation
Organism: Enterococcus faecalis 7430275 3
3 reactions and 5 genes.

reaction | equation | compartment | EC | gene rule | PMID
ACCOAC: Acetyl Coenzyme A Carboxylase | Acetyl-CoA + ATP + Bicarbonate -> ADP + H+ + Malonyl-CoA + phosphate | cytosol | 6.4.1.2 | QA5_RS17235 | -
MCOATA: Malonyl Coenzyme A-Acp Transacylase | acyl carrier protein + Malonyl-CoA <-> CoA + Malonyl-[acyl-carrier protein] | cytosol | 2.3.1.85 | QA5_RS03415 | -
ACOATA: Acetyl Coenzyme A Acp Transacylase | acyl carrier protein + Acetyl-CoA <-> Acetyl-ACP + CoA | cytosol | 2.3.1.38 | (QA5_RS03425 or QA5_RS14330) and QA5_RS03400 | -